Pyruvate metabolism in an organism or community that the file does not name
Subsystem of MEint11576 (celawson87/reverseEcology), a genome-scale metabolic model of an organism or community that the file does not name. It holds 3 reactions and 3 genes.
The model file names no subsystems; reactions are grouped by the subsystem or pathway that their identifiers have in BiGG, VMH, KEGG or MetaCyc, so a group may be only a fragment of its pathway.

1. (S)-lactaldehyde:NAD+ oxidoreductase (rxn01053_c), EC 1.2.1.-, 1.2.1.21, 1.2.1.22
   H2O + NAD + L-Lactaldehyde ⇌ NADH + 2 H+ + L-Lactate  (cytosol)
   Genes: MEint11576_CDS_2563

2. S-(2-Hydroxyacyl)glutathione hydrolase (rxn01274_c), EC 3.1.2.6
   H2O + (R)-S-Lactoylglutathione → GSH + H+ + D-Lactate  (cytosol)
   Genes: MEint11576_CDS_1716

3. ATP:pyruvate,orthophosphate phosphotransferase (rxn00151_c), EC 2.7.9.1
   ATP + Phosphate + Pyruvate + H+ ⇌ PPi + AMP + Phosphoenolpyruvate  (cytosol)
   Genes: MEint11576_CDS_1804